4 hydroxyphenylacetate catabolism in an organism or community that the file does not name
Subsystem of 700097 (SBRG/Pseudomonas_putida_GEMs), a genome-scale metabolic model of an organism or community that the file does not name. It holds 7 reactions and 9 genes.
The model file names no subsystems; reactions are grouped by the subsystem or pathway that their identifiers have in BiGG, VMH, KEGG or MetaCyc, so a group may be only a fragment of its pathway.

1. 4 hydroxyphenylacetate 3 monooxygenase nadh, EC 1.14.14.9
   4-Hydroxyphenylacetate + H+ + Nicotinamide adenine dinucleotide - reduced + O2 → 3-4-Dihydroxyphenylacetate + H2O + Nicotinamide adenine dinucleotide  (cytosol)
   Genes: hpaB [a700097_01265] and hpaC [a700097_01266]

2. 3 4 dihydroxyphenylacetate 2 3 dioxygenase, EC 1.13.11.15
   3-4-Dihydroxyphenylacetate + O2 → 2-Hydroxy-5-carboxymethylmuconate-Semialdehyde + H+  (cytosol)
   Genes: hpaD [a700097_01271]
   Rhea http://identifiers.org/rhea/15633, http://identifiers.org/rhea/15634

3. 4 carboxy 2 hydroxymuconate 6 semialdehyde dehydrogenase, EC 1.1.1.312, 1.2.1.60
   2-Hydroxy-5-carboxymethylmuconate-Semialdehyde + H2O + Nicotinamide adenine dinucleotide → 5-Carboxymethyl-2-hydroxymuconate + 2 H+ + Nicotinamide adenine dinucleotide - reduced  (cytosol)
   Genes: hpaE [a700097_01272]

4. 5 carboxymethyl 2 hydroxymuconate delta isomerase, EC 5.3.3.10
   5-Carboxymethyl-2-hydroxymuconate → 5-Carboxy-2-oxohept-3-enedioate  (cytosol)
   Genes: hpaF [a700097_01270]

5. 5 carboxy 2 oxohept 3 enedioate decarboxylation
   5-Carboxy-2-oxohept-3-enedioate + H+ → 2-Hydroxyhepta-2-4-dienedioate + CO2  (cytosol)
   Genes: hpaG1 [a700097_01274] and hpaG2 [a700097_01273]

6. 2hh24dd hydratase
   2-Hydroxyhepta-2-4-dienedioate + H2O → 4-Hydroxy-2-ketopimelate  (cytosol)
   Genes: hpaH [a700097_01268]

7. 4h2kpi Lyase, EC 4.1.2.52
   4-Hydroxy-2-ketopimelate → Pyruvate + Succinic semialdehyde  (cytosol)
   Genes: hpaI [a700097_01267]

Genes: hpaF, hpaD, hpaB, hpaC, hpaE, hpaG1, hpaG2, hpaH, hpaI